Bacterial chemotaxis - Brucella suis bv. 2 PT09143
KEGG pathway bsup02030
Organism: Brucella suis bv. 2 PT09143 (Prokaryotes > Bacteria > Alphaproteobacteria > Brucella)
Derived from the reference map by orthology, which does not show that the pathway is active here.
Class: Cellular Processes > Cell motility

Interactions and regulation (reference wiring, genes placed by orthology)
- Key: -> activation, -| inhibition, => induced expression, =| repressed expression, --- binding, -+- dissociation, ..> indirect effect, -/- lost interaction, ... state change.
- the complex of BSPT1_II0092 [fliN] + fliM + fliG ..> the complex of BSPT1_II0095 [motA] + BSPT1_II1148 [motB]/BSPT1_II1325 [motB]
- D-Ribose -> BSPT1_I1175 [rbsB]/BSPT1_II0947 [rbsB]
- Dipeptide -> BSPT1_I1619 [dppA]/BSPT1_I1620 [dppA]

Genes
- BSPT1_I1175: Ribose ABC transporter, periplasmic ribose-binding protein RbsB [K10439]
- BSPT1_II0947: Ribose ABC transporter, periplasmic ribose-binding protein rbsB [K10439]
- BSPT1_I1619: Dipeptide-binding ABC transporter, periplasmic substrate-binding component [K12368]
- BSPT1_I1620: Dipeptide-binding ABC transporter, periplasmic substrate-binding component [K12368]
- fliG (BSPT1_II0090): Flagellar motor switch protein FliG [K02410]
- fliM (BSPT1_II0094): Flagellar motor switch protein FliM [K02416]
- BSPT1_II0092: Flagellar motor switch protein FliN [K02417]
- BSPT1_II0095: Flagellar motor rotation protein MotA [K02556]
- BSPT1_II1148: Flagellar motor rotation protein MotB [K02557]
- BSPT1_II1325: Flagellar motor rotation protein MotB [K02557]
